# Cardiolipin Biosynthesis CL(a-13:0/i-19:0/a-13:0/i-12:0) (SMP0047537, PW048443)

Organism: Homo sapiens
Category: Disease

## Summary
Cardiolipin (CL) is an important component of the inner mitochondrial membrane where it constitutes about 20% of the total lipid composition. It is essential for the optimal function of numerous enzymes that are involved in mitochondrial energy metabolism. (Wikipedia) Cardiolipin biosynthesis occurs mainly in the mitochondria, but there also exists an alternative synthesis route for CDP-diacylglycerol that takes place in the endoplasmic reticulum. This second route may supplement this pathway. All membrane-localized enzymes are coloured dark green in the image. First, dihydroxyacetone phosphate (or glycerone phosphate) from glycolysis is used by the cytosolic enzyme glycerol-3-phosphate dehydrogenase [NAD(+)] to synthesize sn-glycerol 3-phosphate. Second, the mitochondrial outer membrane enzyme glycerol-3-phosphate acyltransferase esterifies an acyl-group to the sn-1 position of sn-glycerol 3-phosphate to form 1-acyl-sn-glycerol 3-phosphate (lysophosphatidic acid or LPA). Third, the enzyme 1-acyl-sn-glycerol-3-phosphate acyltransferase converts LPA into phosphatidic acid (PA or 1,2-diacyl-sn-glycerol 3-phosphate) by esterifying an acyl-group to the sn-2 position of the glycerol backbone. PA is then transferred to the inner mitochondrial membrane to continue cardiolipin synthesis. Fourth, magnesium-dependent phosphatidate cytidylyltransferase catalyzes the conversion of PA into CDP-diacylglycerol. Fifth, CDP-diacylglycerol--glycerol-3-phosphate 3-phosphatidyltransferase synthesizes phosphatidylglycerophosphate (PGP). Sixth, phosphatidylglycerophosphatase and protein-tyrosine phosphatase dephosphorylates PGP to form phosphatidylglycerol (PG). Last, cardiolipin synthase catalyzes the synthesis of cardiolipin by transferring a phosphatidyl group from a second CDP-diacylglycerol to PG. It requires a divalent metal cation cofactor. Newly synthesized cardiolipins undergo remodeling, a process carried out by the enzyme tafazzin. A mutated tafazzin gene disrupts this post-synthetic remodeling and causes Barth syndrome (BTHS), an X-linked human disease (PMID: 16973164). BTHS patients seem to lack acyl specificity and consequently, many potential cardiolipin species can exist (PMID: 16226238).

## Reactions
1. NADH + Dihydroxyacetone phosphate + Hydrogen Ion => NAD + Glycerol 3-phosphate; enzyme: Glycerol-3-phosphate dehydrogenase [NAD(+)], cytoplasmic (GPD1)
2. Anteisotridecanoyl-CoA + Glycerol 3-phosphate => Coenzyme A + LPA(a-13:0/0:0); enzyme: Glycerol-3-phosphate acyltransferase 1, mitochondrial (GPAM)
3. LPA(a-13:0/0:0) + Isononadecanoyl-CoA => Coenzyme A + PA(a-13:0/i-19:0); enzyme: 1-acyl-sn-glycerol-3-phosphate acyltransferase epsilon (AGPAT5)
4. Cytidine triphosphate + PA(a-13:0/i-19:0) => CDP-DG(a-13:0/i-19:0) + Pyrophosphate; enzyme: Phosphatidate cytidylyltransferase 2 (CDS2); EC 2.7.7.41
5. CDP-DG(a-13:0/i-19:0) + Glycerol 3-phosphate => Cytidine monophosphate + PGP(a-13:0/i-19:0); enzyme: CDP-diacylglycerol--glycerol-3-phosphate 3-phosphatidyltransferase, mitochondrial (PGS1); EC 2.7.8.5
6. Water + PGP(a-13:0/i-19:0) => PG(a-13:0/i-19:0) + Phosphate; enzyme: Phosphatidylglycerophosphatase and protein-tyrosine phosphatase 1 (PTPMT1)
7. PG(a-13:0/i-19:0) + CDP-DG(a-13:0/i-12:0) => Cytidine monophosphate + CL(a-13:0/i-19:0/a-13:0/i-12:0); enzyme: Cardiolipin synthase (CRLS1)

## Linked pathways
Glycolysis via Dihydroxyacetone phosphate

## Proteins
Phosphatidate cytidylyltransferase 2 (CDS2, O95674); Cardiolipin synthase (CRLS1, Q9UJA2); CDP-diacylglycerol--glycerol-3-phosphate 3-phosphatidyltransferase, mitochondrial (PGS1, Q32NB8); Glycerol-3-phosphate acyltransferase 1, mitochondrial (GPAM, Q9HCL2); Glycerol-3-phosphate dehydrogenase [NAD(+)], cytoplasmic (GPD1, P21695); Phosphatidylglycerophosphatase and protein-tyrosine phosphatase 1 (PTPMT1, Q8WUK0); 1-acyl-sn-glycerol-3-phosphate acyltransferase epsilon (AGPAT5, Q9NUQ2)

## Metabolites
Anteisotridecanoyl-CoA; CDP-DG(a-13:0/i-12:0); CDP-DG(a-13:0/i-19:0); CL(a-13:0/i-19:0/a-13:0/i-12:0); Coenzyme A; Cytidine monophosphate; Cytidine triphosphate; Dihydroxyacetone phosphate; Glycerol 3-phosphate; Hydrogen Ion; Isononadecanoyl-CoA; LPA(a-13:0/0:0); NAD; NADH; PA(a-13:0/i-19:0); PG(a-13:0/i-19:0); PGP(a-13:0/i-19:0); Phosphate; Pyrophosphate; Water

## References
PMID 16678169, PMID 21173190, PMID 22409430, PMID 18238778, PMID 16460752, PMID 24549054, PMID 7772607, PMID 14702039, PMID 17974005